Fatty acid biosynthesis (even-chain) in Homo sapiens
Subsystem of ecModel_batch (SysBioChalmers/EnzymeConstrained_humanModels), a genome-scale metabolic model of Homo sapiens. It holds 47 reactions and 5 genes.

- acetyl-[ACP] + malonyl-[ACP] -> pmet_HMR_2152 in the cytosol. (arm), encoded by OXSM or FASN.
- pmet_HMR_2152 [cytosol] + 5.0413e-07 prot_Q9NWU1 [extracellular] -> [ACP] [cytosol] + acetoacetyl-[ACP] [cytosol] + CO2 [cytosol]. (No1), encoded by OXSM.
- acetoacetyl-[ACP] [cytosol] + H+ [cytosol] + NADPH [cytosol] + 8.0585e-07 prot_P49327 [extracellular] -> (R)-3-hydroxybutanoyl-[ACP] [cytosol] + NADP+ [cytosol]. (No1), encoded by FASN.
- (R)-3-hydroxybutanoyl-[ACP] [cytosol] + 6.6138e-11 prot_P49327 [extracellular] -> but-2-enoyl-[ACP] [cytosol] + H2O [cytosol]. (No1), encoded by FASN.
- but-2-enoyl-[ACP] + H+ + NADPH -> pmet_HMR_2155 in the cytosol. (arm), encoded by PECR or MECR or FASN.
- 8.7627e-05 prot_Q9BY49 [extracellular] + pmet_HMR_2155 [cytosol] -> butyryl-[ACP] [cytosol] + NADP+ [cytosol]. (No1), encoded by PECR.
- butyryl-[ACP] + malonyl-[ACP] -> pmet_HMR_2156 in the cytosol. (arm), encoded by OXSM or FASN.
- 5.0413e-07 prot_Q9NWU1 [extracellular] + pmet_HMR_2156 [cytosol] -> [ACP] [cytosol] + 3-oxohexanoyl-[ACP] [cytosol] + CO2 [cytosol]. (No1), encoded by OXSM.
- 3-oxohexanoyl-[ACP] [cytosol] + H+ [cytosol] + NADPH [cytosol] + 8.0585e-07 prot_P49327 [extracellular] -> D-3-hydroxyhexanoyl-[ACP] [cytosol] + NADP+ [cytosol]. (No1), encoded by FASN.
- D-3-hydroxyhexanoyl-[ACP] [cytosol] + 6.6138e-11 prot_P49327 [extracellular] -> (2E)-hexenoyl-[ACP] [cytosol] + H2O [cytosol]. (No1), encoded by FASN.
- (2E)-hexenoyl-[ACP] [cytosol] + H+ [cytosol] + NADPH [cytosol] + 8.0585e-07 prot_P49327 [extracellular] -> hexanoyl-[ACP] [cytosol] + NADP+ [cytosol]. (No1), encoded by FASN.
- hexanoyl-[ACP] + malonyl-[ACP] -> pmet_HMR_2160 in the cytosol. (arm), encoded by OXSM or FASN.
- 5.0413e-07 prot_Q9NWU1 [extracellular] + pmet_HMR_2160 [cytosol] -> [ACP] [cytosol] + 3-oxooctanoyl-[ACP] [cytosol] + CO2 [cytosol]. (No1), encoded by OXSM.
- 3-oxooctanoyl-[ACP] [cytosol] + H+ [cytosol] + NADPH [cytosol] + 8.0585e-07 prot_P49327 [extracellular] -> (R)-3-hydroxyoctanoyl-[ACP] [cytosol] + NADP+ [cytosol]. (No1), encoded by FASN.
- (R)-3-hydroxyoctanoyl-[ACP] [cytosol] + 6.6138e-11 prot_P49327 [extracellular] -> (2E)-octenoyl-[ACP] [cytosol] + H2O [cytosol]. (No1), encoded by FASN.
- (2E)-octenoyl-[ACP] [cytosol] + H+ [cytosol] + NADPH [cytosol] + 8.0585e-07 prot_P49327 [extracellular] -> NADP+ [cytosol] + octanoyl-[ACP] [cytosol]. (No1), encoded by FASN.
- malonyl-[ACP] + octanoyl-[ACP] -> pmet_HMR_2164 in the cytosol. (arm), encoded by OXSM or FASN.
- 5.0413e-07 prot_Q9NWU1 [extracellular] + pmet_HMR_2164 [cytosol] -> [ACP] [cytosol] + 3-oxodecanoyl-[ACP] [cytosol] + CO2 [cytosol]. (No1), encoded by OXSM.
- 3-oxodecanoyl-[ACP] [cytosol] + H+ [cytosol] + NADPH [cytosol] + 8.0585e-07 prot_P49327 [extracellular] -> (R)-3-hydroxydecanoyl-[ACP] [cytosol] + NADP+ [cytosol]. (No1), encoded by FASN.
- (R)-3-hydroxydecanoyl-[ACP] [cytosol] + 6.6138e-11 prot_P49327 [extracellular] -> (2E)-decenoyl-[ACP] [cytosol] + H2O [cytosol]. (No1), encoded by FASN.
- (2E)-decenoyl-[ACP] [cytosol] + H+ [cytosol] + NADPH [cytosol] + 8.0585e-07 prot_P49327 [extracellular] -> decanoyl-[ACP] [cytosol] + NADP+ [cytosol]. (No1), encoded by FASN.
- decanoyl-[ACP] + malonyl-[ACP] -> pmet_HMR_2168 in the cytosol. (arm), encoded by OXSM or FASN.
- 5.0413e-07 prot_Q9NWU1 [extracellular] + pmet_HMR_2168 [cytosol] -> [ACP] [cytosol] + 3-oxododecanoyl-[ACP] [cytosol] + CO2 [cytosol]. (No1), encoded by OXSM.
- 3-oxododecanoyl-[ACP] [cytosol] + H+ [cytosol] + NADPH [cytosol] + 8.0585e-07 prot_P49327 [extracellular] -> D-3-hydroxydodecanoyl-[ACP] [cytosol] + NADP+ [cytosol]. (No1), encoded by FASN.
- D-3-hydroxydodecanoyl-[ACP] [cytosol] + 6.6138e-11 prot_P49327 [extracellular] -> (2E)-dodecenoyl-[ACP] [cytosol] + H2O [cytosol]. (No1), encoded by FASN.
- (2E)-dodecenoyl-[ACP] [cytosol] + H+ [cytosol] + NADPH [cytosol] + 8.0585e-07 prot_P49327 [extracellular] -> dodecanoyl-[ACP] [cytosol] + NADP+ [cytosol]. (No1), encoded by FASN.
- dodecanoyl-[ACP] + malonyl-[ACP] -> pmet_HMR_2173 in the cytosol. (arm), encoded by OXSM or FASN.
- 5.0413e-07 prot_Q9NWU1 [extracellular] + pmet_HMR_2173 [cytosol] -> [ACP] [cytosol] + 3-oxotetradecanoyl-[ACP] [cytosol] + CO2 [cytosol]. (No1), encoded by OXSM.
- 3-oxotetradecanoyl-[ACP] [cytosol] + H+ [cytosol] + NADPH [cytosol] + 8.0585e-07 prot_P49327 [extracellular] -> HMA [cytosol] + NADP+ [cytosol]. (No1), encoded by FASN.
- HMA [cytosol] + 6.6138e-11 prot_P49327 [extracellular] -> (2E)-tetradecenoyl-[ACP] [cytosol] + H2O [cytosol]. (No1), encoded by FASN.
- (2E)-tetradecenoyl-[ACP] [cytosol] + H+ [cytosol] + NADPH [cytosol] + 8.0585e-07 prot_P49327 [extracellular] -> NADP+ [cytosol] + tetradecanoyl-[ACP] [cytosol]. (No1), encoded by FASN.
- malonyl-[ACP] + tetradecanoyl-[ACP] -> pmet_HMR_2178 in the cytosol. (arm), encoded by OXSM or FASN.
- 5.0413e-07 prot_Q9NWU1 [extracellular] + pmet_HMR_2178 [cytosol] -> [ACP] [cytosol] + 3-oxohexadecanoyl-[ACP] [cytosol] + CO2 [cytosol]. (No1), encoded by OXSM.
- 3-oxohexadecanoyl-[ACP] [cytosol] + H+ [cytosol] + NADPH [cytosol] + 8.0585e-07 prot_P49327 [extracellular] -> (R)-3-hydroxypalmitoyl-[ACP] [cytosol] + NADP+ [cytosol]. (No1), encoded by FASN.
- (R)-3-hydroxypalmitoyl-[ACP] [cytosol] + 6.6138e-11 prot_P49327 [extracellular] -> (2E)-hexadecenoyl-[ACP] [cytosol] + H2O [cytosol]. (No1), encoded by FASN.
- (2E)-hexadecenoyl-[ACP] [cytosol] + H+ [cytosol] + NADPH [cytosol] + 8.0585e-07 prot_P49327 [extracellular] -> hexadecanoyl-[ACP] [cytosol] + NADP+ [cytosol]. (No1), encoded by FASN.
- 6.6138e-11 prot_P49327 [extracellular] + pmet_HMR_2178 [cytosol] -> [ACP] [cytosol] + 3-oxohexadecanoyl-[ACP] [cytosol] + CO2 [cytosol]. (No2), encoded by FASN.
- 6.6138e-11 prot_P49327 [extracellular] + pmet_HMR_2173 [cytosol] -> [ACP] [cytosol] + 3-oxotetradecanoyl-[ACP] [cytosol] + CO2 [cytosol]. (No2), encoded by FASN.
- 6.6138e-11 prot_P49327 [extracellular] + pmet_HMR_2168 [cytosol] -> [ACP] [cytosol] + 3-oxododecanoyl-[ACP] [cytosol] + CO2 [cytosol]. (No2), encoded by FASN.
- 6.6138e-11 prot_P49327 [extracellular] + pmet_HMR_2164 [cytosol] -> [ACP] [cytosol] + 3-oxodecanoyl-[ACP] [cytosol] + CO2 [cytosol]. (No2), encoded by FASN.
- 6.6138e-11 prot_P49327 [extracellular] + pmet_HMR_2160 [cytosol] -> [ACP] [cytosol] + 3-oxooctanoyl-[ACP] [cytosol] + CO2 [cytosol]. (No2), encoded by FASN.
- 6.6138e-11 prot_P49327 [extracellular] + pmet_HMR_2156 [cytosol] -> [ACP] [cytosol] + 3-oxohexanoyl-[ACP] [cytosol] + CO2 [cytosol]. (No2), encoded by FASN.
- 0.0016244 prot_Q9BV79 [extracellular] + pmet_HMR_2155 [cytosol] -> butyryl-[ACP] [cytosol] + NADP+ [cytosol]. (No2), encoded by MECR.
- 8.0585e-07 prot_P49327 [extracellular] + pmet_HMR_2155 [cytosol] -> butyryl-[ACP] [cytosol] + NADP+ [cytosol]. (No3), encoded by FASN.
- pmet_HMR_2152 [cytosol] + 6.6138e-11 prot_P49327 [extracellular] -> [ACP] [cytosol] + acetoacetyl-[ACP] [cytosol] + CO2 [cytosol]. (No2), encoded by FASN.
- acetyl-CoA [cytosol] + ATP [cytosol] + HCO3- [cytosol] + 2.354e-05 prot_O00763 [extracellular] -> ADP [cytosol] + H+ [cytosol] + malonyl-CoA [cytosol] + Pi [cytosol]. (No1), encoded by ACACB.
- acetyl-CoA [mitochondria] + ATP [mitochondria] + HCO3- [mitochondria] + 2.354e-05 prot_O00763 [extracellular] -> ADP [mitochondria] + H+ [mitochondria] + malonyl-CoA [mitochondria] + Pi [mitochondria]. (No1), encoded by ACACB.

Genes: OXSM, FASN, PECR, MECR, ACACB